The Consensus Genome-Scale Metabolic Model of Yeast (hongzhonglu/digital_cell_course): Glycerophospholipid metabolism (part 4 of 4)
Organism: Saccharomyces cerevisiae S288C
342 reactions and 20 genes.

250. MLCL (1-16:0, 2-18:1, 4-16:1):PC (1-18:1, 2-18:1) acyltransferase, mitochondrial membrane (r_2787), EC 2.3.1.23
   monolysocardiolipin (1-16:0, 2-18:1, 4-16:1) + phosphatidylcholine (1-18:1, 2-18:1) ⇌ cardiolipin (1-16:0, 2-18:1, 3-18:1, 4-16:1) + 1-acylglycerophosphocholine (18:1)  (mitochondrial membrane)
   Genes: TAZ1 [YPR140W]
   Evidence: PMID 22345606

251. CL (1-16:0, 2-18:1, 3-18:1, 4-16:1) phospholipase (1-position), mitochondrial membrane (r_2599), EC 3.5.1.-
   H2O + cardiolipin (1-16:0, 2-18:1, 3-18:1, 4-16:1) → H+ + palmitate + monolysocardiolipin (2-18:1, 3-18:1, 4-16:1)  (mitochondrial membrane)
   Genes: CLD1 [YGR110W]
   Evidence: PMID 22345606

252. MLCL (1-16:0, 2-18:1, 4-16:1):PC (1-16:0, 2-18:1) acyltransferase, mitochondrial membrane (r_2784), EC 2.3.1.23
   monolysocardiolipin (1-16:0, 2-18:1, 4-16:1) + phosphatidylcholine (1-16:0, 2-18:1) ⇌ cardiolipin (1-16:0, 2-18:1, 3-18:1, 4-16:1) + 1-acylglycerophosphocholine (16:0)  (mitochondrial membrane)
   Genes: TAZ1 [YPR140W]
   Evidence: PMID 22345606

253. MLCL (1-16:0, 2-18:1, 4-16:1):PC (1-16:1, 2-18:1) acyltransferase, mitochondrial membrane (r_2785), EC 2.3.1.23
   monolysocardiolipin (1-16:0, 2-18:1, 4-16:1) + phosphatidylcholine (1-16:1, 2-18:1) ⇌ cardiolipin (1-16:0, 2-18:1, 3-18:1, 4-16:1) + 1-acylglycerophosphocholine (16:1)  (mitochondrial membrane)
   Genes: TAZ1 [YPR140W]
   Evidence: PMID 22345606

254. MLCL (1-16:0, 2-18:1, 4-16:1):PC (1-18:0, 2-18:1) acyltransferase, mitochondrial membrane (r_2786), EC 2.3.1.23
   monolysocardiolipin (1-16:0, 2-18:1, 4-16:1) + phosphatidylcholine (1-18:0, 2-18:1) ⇌ cardiolipin (1-16:0, 2-18:1, 3-18:1, 4-16:1) + 1-acylglycerophosphocholine (18:0)  (mitochondrial membrane)
   Genes: TAZ1 [YPR140W]
   Evidence: PMID 22345606

255. MLCL (1-16:0, 2-18:1, 4-18:1):PC (1-18:0, 2-16:1) acyltransferase, mitochondrial membrane (r_2790), EC 2.3.1.23
   monolysocardiolipin (1-16:0, 2-18:1, 4-18:1) + phosphatidylcholine (1-18:0, 2-16:1) ⇌ cardiolipin (1-16:0, 2-18:1, 3-16:1, 4-18:1) + 1-acylglycerophosphocholine (18:0)  (mitochondrial membrane)
   Genes: TAZ1 [YPR140W]
   Evidence: PMID 22345606

256. CL (1-16:0, 2-18:1, 3-16:1, 4-18:1) phospholipase (1-position), mitochondrial membrane (r_2601), EC 3.5.1.-
   H2O + cardiolipin (1-16:0, 2-18:1, 3-16:1, 4-18:1) → H+ + palmitate + monolysocardiolipin (2-18:1, 3-16:1, 4-18:1)  (mitochondrial membrane)
   Genes: CLD1 [YGR110W]
   Evidence: PMID 22345606

257. MLCL (2-18:1, 3-16:1, 4-18:1):PC (1-16:1, 2-18:1) acyltransferase, mitochondrial membrane (r_2713), EC 2.3.1.23
   monolysocardiolipin (2-18:1, 3-16:1, 4-18:1) + phosphatidylcholine (1-16:1, 2-18:1) ⇌ 1-acylglycerophosphocholine (16:1) + cardiolipin (1-18:1, 2-18:1, 3-16:1, 4-18:1)  (mitochondrial membrane)
   Genes: TAZ1 [YPR140W]
   Evidence: PMID 22345606

258. MLCL (2-18:1, 3-16:0, 4-18:1):PC (1-16:1, 2-18:1) acyltransferase, mitochondrial membrane (r_2705), EC 2.3.1.23
   monolysocardiolipin (2-18:1, 3-16:0, 4-18:1) + phosphatidylcholine (1-16:1, 2-18:1) ⇌ 1-acylglycerophosphocholine (16:1) + cardiolipin (1-18:1, 2-18:1, 3-16:0, 4-18:1)  (mitochondrial membrane)
   Genes: TAZ1 [YPR140W]
   Evidence: PMID 22345606

259. MLCL (1-16:0, 2-16:1, 4-18:1):PC (1-16:1, 2-18:1) acyltransferase, mitochondrial membrane (r_2729), EC 2.3.1.23
   monolysocardiolipin (1-16:0, 2-16:1, 4-18:1) + phosphatidylcholine (1-16:1, 2-18:1) ⇌ 1-acylglycerophosphocholine (16:1) + cardiolipin (1-16:0, 2-16:1, 3-18:1, 4-18:1)  (mitochondrial membrane)
   Genes: TAZ1 [YPR140W]
   Evidence: PMID 22345606

260. MLCL (1-16:1, 2-16:1, 4-18:1):PC (1-16:1, 2-18:1) acyltransferase, mitochondrial membrane (r_2745), EC 2.3.1.23
   monolysocardiolipin (1-16:1, 2-16:1, 4-18:1) + phosphatidylcholine (1-16:1, 2-18:1) ⇌ 1-acylglycerophosphocholine (16:1) + cardiolipin (1-16:1, 2-16:1, 3-18:1, 4-18:1)  (mitochondrial membrane)
   Genes: TAZ1 [YPR140W]
   Evidence: PMID 22345606

261. MLCL (1-18:0, 2-16:1, 4-18:1):PC (1-16:1, 2-18:1) acyltransferase, mitochondrial membrane (r_2761), EC 2.3.1.23
   monolysocardiolipin (1-18:0, 2-16:1, 4-18:1) + phosphatidylcholine (1-16:1, 2-18:1) ⇌ 1-acylglycerophosphocholine (16:1) + cardiolipin (1-18:0, 2-16:1, 3-18:1, 4-18:1)  (mitochondrial membrane)
   Genes: TAZ1 [YPR140W]
   Evidence: PMID 22345606

262. MLCL (1-18:1, 2-16:1, 4-18:1):PC (1-16:1, 2-18:1) acyltransferase, mitochondrial membrane (r_2777), EC 2.3.1.23
   monolysocardiolipin (1-18:1, 2-16:1, 4-18:1) + phosphatidylcholine (1-16:1, 2-18:1) ⇌ 1-acylglycerophosphocholine (16:1) + cardiolipin (1-18:1, 2-16:1, 3-18:1, 4-18:1)  (mitochondrial membrane)
   Genes: TAZ1 [YPR140W]
   Evidence: PMID 22345606

263. MLCL (1-16:0, 2-18:1, 4-18:1):PC (1-16:1, 2-16:1) acyltransferase, mitochondrial membrane (r_2789), EC 2.3.1.23
   monolysocardiolipin (1-16:0, 2-18:1, 4-18:1) + phosphatidylcholine (1-16:1, 2-16:1) ⇌ cardiolipin (1-16:0, 2-18:1, 3-16:1, 4-18:1) + 1-acylglycerophosphocholine (16:1)  (mitochondrial membrane)
   Genes: TAZ1 [YPR140W]
   Evidence: PMID 22345606

264. MLCL (1-16:0, 2-18:1, 4-18:1):PC (1-16:0, 2-16:1) acyltransferase, mitochondrial membrane (r_2788), EC 2.3.1.23
   monolysocardiolipin (1-16:0, 2-18:1, 4-18:1) + phosphatidylcholine (1-16:0, 2-16:1) ⇌ cardiolipin (1-16:0, 2-18:1, 3-16:1, 4-18:1) + 1-acylglycerophosphocholine (16:0)  (mitochondrial membrane)
   Genes: TAZ1 [YPR140W]
   Evidence: PMID 22345606

265. MLCL (1-16:0, 2-18:1, 4-18:1):PC (1-18:1, 2-16:1) acyltransferase, mitochondrial membrane (r_2791), EC 2.3.1.23
   monolysocardiolipin (1-16:0, 2-18:1, 4-18:1) + phosphatidylcholine (1-18:1, 2-16:1) ⇌ cardiolipin (1-16:0, 2-18:1, 3-16:1, 4-18:1) + 1-acylglycerophosphocholine (18:1)  (mitochondrial membrane)
   Genes: TAZ1 [YPR140W]
   Evidence: PMID 22345606

266. MLCL (1-16:0, 2-18:1, 4-18:1):PC (1-18:1, 2-18:1) acyltransferase, mitochondrial membrane (r_2795), EC 2.3.1.23
   monolysocardiolipin (1-16:0, 2-18:1, 4-18:1) + phosphatidylcholine (1-18:1, 2-18:1) ⇌ 1-acylglycerophosphocholine (18:1) + cardiolipin (1-16:0, 2-18:1, 3-18:1, 4-18:1)  (mitochondrial membrane)
   Genes: TAZ1 [YPR140W]
   Evidence: PMID 22345606

267. MLCL (1-16:1, 2-18:1, 4-18:1):PC (1-18:1, 2-18:1) acyltransferase, mitochondrial membrane (r_2811), EC 2.3.1.23
   monolysocardiolipin (1-16:1, 2-18:1, 4-18:1) + phosphatidylcholine (1-18:1, 2-18:1) ⇌ 1-acylglycerophosphocholine (18:1) + cardiolipin (1-16:1, 2-18:1, 3-18:1, 4-18:1)  (mitochondrial membrane)
   Genes: TAZ1 [YPR140W]
   Evidence: PMID 22345606

268. lysoPC acyltransferase (1-18:1, 2-16:1), mitochondrial membrane (r_2818)
   1-acylglycerophosphocholine (18:1) + palmitoleoyl-CoA(4-) → phosphatidylcholine (1-18:1, 2-16:1) + CoA  (mitochondrial membrane)

269. lysoPC acyltransferase (1-18:1, 2-18:1), mitochondrial membrane (r_2819)
   1-acylglycerophosphocholine (18:1) + oleoyl-CoA → phosphatidylcholine (1-18:1, 2-18:1) + CoA  (mitochondrial membrane)

270. MLCL (1-16:1, 2-18:1, 4-18:1):PC (1-16:0, 2-18:1) acyltransferase, mitochondrial membrane (r_2808), EC 2.3.1.23
   monolysocardiolipin (1-16:1, 2-18:1, 4-18:1) + phosphatidylcholine (1-16:0, 2-18:1) ⇌ 1-acylglycerophosphocholine (16:0) + cardiolipin (1-16:1, 2-18:1, 3-18:1, 4-18:1)  (mitochondrial membrane)
   Genes: TAZ1 [YPR140W]
   Evidence: PMID 22345606

271. MLCL (1-16:0, 2-18:1, 4-18:1):PC (1-16:0, 2-18:1) acyltransferase, mitochondrial membrane (r_2792), EC 2.3.1.23
   monolysocardiolipin (1-16:0, 2-18:1, 4-18:1) + phosphatidylcholine (1-16:0, 2-18:1) ⇌ 1-acylglycerophosphocholine (16:0) + cardiolipin (1-16:0, 2-18:1, 3-18:1, 4-18:1)  (mitochondrial membrane)
   Genes: TAZ1 [YPR140W]
   Evidence: PMID 22345606

272. lysoPC acyltransferase (1-16:0, 2-16:1), mitochondrial membrane (r_2812)
   1-acylglycerophosphocholine (16:0) + palmitoleoyl-CoA(4-) → phosphatidylcholine (1-16:0, 2-16:1) + CoA  (mitochondrial membrane)

273. lysoPC acyltransferase (1-16:0, 2-18:1), mitochondrial membrane (r_2813)
   1-acylglycerophosphocholine (16:0) + oleoyl-CoA → phosphatidylcholine (1-16:0, 2-18:1) + CoA  (mitochondrial membrane)

274. MLCL (1-16:0, 2-18:1, 4-18:1):PC (1-16:1, 2-18:1) acyltransferase, mitochondrial membrane (r_2793), EC 2.3.1.23
   monolysocardiolipin (1-16:0, 2-18:1, 4-18:1) + phosphatidylcholine (1-16:1, 2-18:1) ⇌ 1-acylglycerophosphocholine (16:1) + cardiolipin (1-16:0, 2-18:1, 3-18:1, 4-18:1)  (mitochondrial membrane)
   Genes: TAZ1 [YPR140W]
   Evidence: PMID 22345606

275. MLCL (1-16:1, 2-18:1, 4-18:1):PC (1-16:1, 2-18:1) acyltransferase, mitochondrial membrane (r_2809), EC 2.3.1.23
   monolysocardiolipin (1-16:1, 2-18:1, 4-18:1) + phosphatidylcholine (1-16:1, 2-18:1) ⇌ 1-acylglycerophosphocholine (16:1) + cardiolipin (1-16:1, 2-18:1, 3-18:1, 4-18:1)  (mitochondrial membrane)
   Genes: TAZ1 [YPR140W]
   Evidence: PMID 22345606

276. lysoPC acyltransferase (1-16:1, 2-16:1), mitochondrial membrane (r_2814)
   1-acylglycerophosphocholine (16:1) + palmitoleoyl-CoA(4-) → phosphatidylcholine (1-16:1, 2-16:1) + CoA  (mitochondrial membrane)

277. lysoPC acyltransferase (1-16:1, 2-18:1), mitochondrial membrane (r_2815)
   1-acylglycerophosphocholine (16:1) + oleoyl-CoA → phosphatidylcholine (1-16:1, 2-18:1) + CoA  (mitochondrial membrane)

278. MLCL (1-16:1, 2-18:1, 4-18:1):PC (1-18:0, 2-18:1) acyltransferase, mitochondrial membrane (r_2810), EC 2.3.1.23
   monolysocardiolipin (1-16:1, 2-18:1, 4-18:1) + phosphatidylcholine (1-18:0, 2-18:1) ⇌ 1-acylglycerophosphocholine (18:0) + cardiolipin (1-16:1, 2-18:1, 3-18:1, 4-18:1)  (mitochondrial membrane)
   Genes: TAZ1 [YPR140W]
   Evidence: PMID 22345606

279. MLCL (1-16:0, 2-18:1, 4-18:1):PC (1-18:0, 2-18:1) acyltransferase, mitochondrial membrane (r_2794), EC 2.3.1.23
   monolysocardiolipin (1-16:0, 2-18:1, 4-18:1) + phosphatidylcholine (1-18:0, 2-18:1) ⇌ 1-acylglycerophosphocholine (18:0) + cardiolipin (1-16:0, 2-18:1, 3-18:1, 4-18:1)  (mitochondrial membrane)
   Genes: TAZ1 [YPR140W]
   Evidence: PMID 22345606

280. lysoPC acyltransferase (1-18:0, 2-16:1), mitochondrial membrane (r_2816)
   1-acylglycerophosphocholine (18:0) + palmitoleoyl-CoA(4-) → phosphatidylcholine (1-18:0, 2-16:1) + CoA  (mitochondrial membrane)

281. lysoPC acyltransferase (1-18:0, 2-18:1), mitochondrial membrane (r_2817)
   1-acylglycerophosphocholine (18:0) + oleoyl-CoA → phosphatidylcholine (1-18:0, 2-18:1) + CoA  (mitochondrial membrane)

282. CL (1-16:0, 2-16:1, 3-18:0, 4-16:1) phospholipase (1-position), mitochondrial membrane (r_2586), EC 3.5.1.-
   H2O + cardiolipin (1-16:0, 2-16:1, 3-18:0, 4-16:1) → H+ + palmitate + monolysocardiolipin (2-16:1, 3-18:0, 4-16:1)  (mitochondrial membrane)
   Genes: CLD1 [YGR110W]
   Evidence: PMID 22345606

283. CL (1-16:0, 2-16:1, 3-16:0, 4-18:1) phospholipase (1-position), mitochondrial membrane (r_2588), EC 3.5.1.-
   H2O + cardiolipin (1-16:0, 2-16:1, 3-16:0, 4-18:1) → H+ + palmitate + monolysocardiolipin (2-16:1, 3-16:0, 4-18:1)  (mitochondrial membrane)
   Genes: CLD1 [YGR110W]
   Evidence: PMID 22345606

284. CL (1-18:0, 2-16:1, 3-16:0, 4-16:1) phospholipase (1-position), mitochondrial membrane (r_2590), EC 3.5.1.-
   H2O + cardiolipin (1-18:0, 2-16:1, 3-16:0, 4-16:1) → H+ + monolysocardiolipin (2-16:1, 3-16:0, 4-16:1) + stearate  (mitochondrial membrane)
   Genes: CLD1 [YGR110W]
   Evidence: PMID 22345606

285. CL (1-18:0, 2-16:1, 3-18:0, 4-16:1) phospholipase (1-position), mitochondrial membrane (r_2592), EC 3.5.1.-
   H2O + cardiolipin (1-18:0, 2-16:1, 3-18:0, 4-16:1) → H+ + monolysocardiolipin (2-16:1, 3-18:0, 4-16:1) + stearate  (mitochondrial membrane)
   Genes: CLD1 [YGR110W]
   Evidence: PMID 22345606

286. CL (1-18:0, 2-16:1, 3-16:0, 4-18:1) phospholipase (1-position), mitochondrial membrane (r_2594), EC 3.5.1.-
   H2O + cardiolipin (1-18:0, 2-16:1, 3-16:0, 4-18:1) → H+ + monolysocardiolipin (2-16:1, 3-16:0, 4-18:1) + stearate  (mitochondrial membrane)
   Genes: CLD1 [YGR110W]
   Evidence: PMID 22345606

287. CL (1-16:0, 2-18:1, 3-16:0, 4-16:1) phospholipase (1-position), mitochondrial membrane (r_2596), EC 3.5.1.-
   H2O + cardiolipin (1-16:0, 2-18:1, 3-16:0, 4-16:1) → H+ + palmitate + monolysocardiolipin (2-18:1, 3-16:0, 4-16:1)  (mitochondrial membrane)
   Genes: CLD1 [YGR110W]
   Evidence: PMID 22345606

288. CL (1-16:0, 2-18:1, 3-18:0, 4-16:1) phospholipase (1-position), mitochondrial membrane (r_2598), EC 3.5.1.-
   H2O + cardiolipin (1-16:0, 2-18:1, 3-18:0, 4-16:1) → H+ + palmitate + monolysocardiolipin (2-18:1, 3-18:0, 4-16:1)  (mitochondrial membrane)
   Genes: CLD1 [YGR110W]
   Evidence: PMID 22345606

289. CL (1-16:0, 2-18:1, 3-16:0, 4-18:1) phospholipase (1-position), mitochondrial membrane (r_2600), EC 3.5.1.-
   H2O + cardiolipin (1-16:0, 2-18:1, 3-16:0, 4-18:1) → H+ + palmitate + monolysocardiolipin (2-18:1, 3-16:0, 4-18:1)  (mitochondrial membrane)
   Genes: CLD1 [YGR110W]
   Evidence: PMID 22345606

290. CL (1-16:0, 2-16:1, 3-16:0, 4-16:1) phospholipase (3-position), mitochondrial membrane (r_2602), EC 3.5.1.-
   H2O + cardiolipin (1-16:0, 2-16:1, 3-16:0, 4-16:1) → H+ + palmitate + monolysocardiolipin (1-16:0, 2-16:1, 4-16:1)  (mitochondrial membrane)
   Genes: CLD1 [YGR110W]
   Evidence: PMID 22345606

291. CL (1-16:0, 2-16:1, 3-18:0, 4-16:1) phospholipase (3-position), mitochondrial membrane (r_2603), EC 3.5.1.-
   H2O + cardiolipin (1-16:0, 2-16:1, 3-18:0, 4-16:1) → H+ + stearate + monolysocardiolipin (1-16:0, 2-16:1, 4-16:1)  (mitochondrial membrane)
   Genes: CLD1 [YGR110W]
   Evidence: PMID 22345606

292. CL (1-16:0, 2-16:1, 3-16:0, 4-18:1) phospholipase (3-position), mitochondrial membrane (r_2604), EC 3.5.1.-
   H2O + cardiolipin (1-16:0, 2-16:1, 3-16:0, 4-18:1) → H+ + palmitate + monolysocardiolipin (1-16:0, 2-16:1, 4-18:1)  (mitochondrial membrane)
   Genes: CLD1 [YGR110W]
   Evidence: PMID 22345606

293. CL (1-18:0, 2-16:1, 3-16:0, 4-16:1) phospholipase (3-position), mitochondrial membrane (r_2608), EC 3.5.1.-
   H2O + cardiolipin (1-18:0, 2-16:1, 3-16:0, 4-16:1) → H+ + palmitate + monolysocardiolipin (1-18:0, 2-16:1, 4-16:1)  (mitochondrial membrane)
   Genes: CLD1 [YGR110W]
   Evidence: PMID 22345606

294. CL (1-18:0, 2-16:1, 3-18:0, 4-16:1) phospholipase (3-position), mitochondrial membrane (r_2609), EC 3.5.1.-
   H2O + cardiolipin (1-18:0, 2-16:1, 3-18:0, 4-16:1) → H+ + stearate + monolysocardiolipin (1-18:0, 2-16:1, 4-16:1)  (mitochondrial membrane)
   Genes: CLD1 [YGR110W]
   Evidence: PMID 22345606

295. CL (1-18:0, 2-16:1, 3-16:0, 4-18:1) phospholipase (3-position), mitochondrial membrane (r_2610), EC 3.5.1.-
   H2O + cardiolipin (1-18:0, 2-16:1, 3-16:0, 4-18:1) → H+ + palmitate + monolysocardiolipin (1-18:0, 2-16:1, 4-18:1)  (mitochondrial membrane)
   Genes: CLD1 [YGR110W]
   Evidence: PMID 22345606

296. CL (1-16:0, 2-18:1, 3-16:0, 4-16:1) phospholipase (3-position), mitochondrial membrane (r_2614), EC 3.5.1.-
   H2O + cardiolipin (1-16:0, 2-18:1, 3-16:0, 4-16:1) → H+ + palmitate + monolysocardiolipin (1-16:0, 2-18:1, 4-16:1)  (mitochondrial membrane)
   Genes: CLD1 [YGR110W]
   Evidence: PMID 22345606

297. CL (1-16:0, 2-18:1, 3-18:0, 4-16:1) phospholipase (3-position), mitochondrial membrane (r_2615), EC 3.5.1.-
   H2O + cardiolipin (1-16:0, 2-18:1, 3-18:0, 4-16:1) → H+ + stearate + monolysocardiolipin (1-16:0, 2-18:1, 4-16:1)  (mitochondrial membrane)
   Genes: CLD1 [YGR110W]
   Evidence: PMID 22345606

298. CL (1-16:0, 2-18:1, 3-16:0, 4-18:1) phospholipase (3-position), mitochondrial membrane (r_2616), EC 3.5.1.-
   H2O + cardiolipin (1-16:0, 2-18:1, 3-16:0, 4-18:1) → H+ + palmitate + monolysocardiolipin (1-16:0, 2-18:1, 4-18:1)  (mitochondrial membrane)
   Genes: CLD1 [YGR110W]
   Evidence: PMID 22345606

299. PC phospholipase B (1-16:0, 2-16:1), cell envelope (r_3034), EC 3.1.1.5
   phosphatidylcholine (1-16:0, 2-16:1) + H2O → H+ + 1-acylglycerophosphocholine (16:0) + palmitoleate  (cell envelope)
   Genes: PLB1 [YMR008C]
   Evidence: PMID 22345606

300. LPC phospholipase B (16:0), cell envelope (r_3042), EC 3.1.1.5
   H2O + 1-acylglycerophosphocholine (16:0) → H+ + sn-glycero-3-phosphocholine + palmitate  (cell envelope)
   Genes: PLB1 [YMR008C]
   Evidence: PMID 22345606

301. PC phospholipase B (1-16:1, 2-16:1), cell envelope (r_3035), EC 3.1.1.5
   H2O + phosphatidylcholine (1-16:1, 2-16:1) → H+ + palmitoleate + 1-acylglycerophosphocholine (16:1)  (cell envelope)
   Genes: PLB1 [YMR008C]
   Evidence: PMID 22345606

302. LPC phospholipase B (16:1), cell envelope (r_3043), EC 3.1.1.5
   H2O + 1-acylglycerophosphocholine (16:1) → H+ + sn-glycero-3-phosphocholine + palmitoleate  (cell envelope)
   Genes: PLB1 [YMR008C]
   Evidence: PMID 22345606

303. PC phospholipase B (1-18:0, 2-16:1), cell envelope (r_3036), EC 3.1.1.5
   H2O + phosphatidylcholine (1-18:0, 2-16:1) → H+ + palmitoleate + 1-acylglycerophosphocholine (18:0)  (cell envelope)
   Genes: PLB1 [YMR008C]
   Evidence: PMID 22345606

304. LPC phospholipase B (18:0), cell envelope (r_3044), EC 3.1.1.5
   H2O + 1-acylglycerophosphocholine (18:0) → H+ + sn-glycero-3-phosphocholine + stearate  (cell envelope)
   Genes: PLB1 [YMR008C]
   Evidence: PMID 22345606

305. PC phospholipase B (1-18:1, 2-16:1), cell envelope (r_3037), EC 3.1.1.5
   H2O + phosphatidylcholine (1-18:1, 2-16:1) → H+ + palmitoleate + 1-acylglycerophosphocholine (18:1)  (cell envelope)
   Genes: PLB1 [YMR008C]
   Evidence: PMID 22345606

306. LPC phospholipase B (18:1), cell envelope (r_3045), EC 3.1.1.5
   H2O + 1-acylglycerophosphocholine (18:1) → H+ + sn-glycero-3-phosphocholine + oleate  (cell envelope)
   Genes: PLB1 [YMR008C]
   Evidence: PMID 22345606

307. PC phospholipase B (1-16:0, 2-18:1), cell envelope (r_3038), EC 3.1.1.5
   H2O + phosphatidylcholine (1-16:0, 2-18:1) → H+ + 1-acylglycerophosphocholine (16:0) + oleate  (cell envelope)
   Genes: PLB1 [YMR008C]
   Evidence: PMID 22345606

308. PC phospholipase B (1-16:1, 2-18:1), cell envelope (r_3039), EC 3.1.1.5
   H2O + phosphatidylcholine (1-16:1, 2-18:1) → H+ + 1-acylglycerophosphocholine (16:1) + oleate  (cell envelope)
   Genes: PLB1 [YMR008C]
   Evidence: PMID 22345606

309. PC phospholipase B (1-18:0, 2-18:1), cell envelope (r_3040), EC 3.1.1.5
   H2O + phosphatidylcholine (1-18:0, 2-18:1) → H+ + 1-acylglycerophosphocholine (18:0) + oleate  (cell envelope)
   Genes: PLB1 [YMR008C]
   Evidence: PMID 22345606

310. PC phospholipase B (1-18:1, 2-18:1), cell envelope (r_3041), EC 3.1.1.5
   H2O + phosphatidylcholine (1-18:1, 2-18:1) → H+ + 1-acylglycerophosphocholine (18:1) + oleate  (cell envelope)
   Genes: PLB1 [YMR008C]
   Evidence: PMID 22345606

311. PE phospholipase B (1-16:0, 2-16:1), cell envelope (r_3046), EC 3.1.1.5
   H2O + phosphatidylethanolamine (1-16:0, 2-16:1) → H+ + palmitoleate + 1-acylglycerophosphoethanolamine (16:0)  (cell envelope)
   Genes: PLB2 [YMR006C] or PLB1 [YMR008C]
   Evidence: PMID 22345606

312. LPE phospholipase B (16:0), cell envelope (r_3054), EC 3.1.1.5
   H2O + 1-acylglycerophosphoethanolamine (16:0) → H+ + palmitate + sn-glycero-3-phosphoethanolamine  (cell envelope)
   Genes: PLB2 [YMR006C] or PLB1 [YMR008C]
   Evidence: PMID 22345606

313. PE phospholipase B (1-16:1, 2-16:1), cell envelope (r_3047), EC 3.1.1.5
   H2O + phosphatidylethanolamine (1-16:1, 2-16:1) → H+ + palmitoleate + 1-acylglycerophosphoethanolamine (16:1)  (cell envelope)
   Genes: PLB2 [YMR006C] or PLB1 [YMR008C]
   Evidence: PMID 22345606

314. LPE phospholipase B (16:1), cell envelope (r_3055), EC 3.1.1.5
   H2O + 1-acylglycerophosphoethanolamine (16:1) → H+ + palmitoleate + sn-glycero-3-phosphoethanolamine  (cell envelope)
   Genes: PLB2 [YMR006C] or PLB1 [YMR008C]
   Evidence: PMID 22345606

315. PE phospholipase B (1-18:0, 2-16:1), cell envelope (r_3048), EC 3.1.1.5
   H2O + phosphatidylethanolamine (1-18:0, 2-16:1) → H+ + palmitoleate + 1-acylglycerophosphoethanolamine (18:0)  (cell envelope)
   Genes: PLB2 [YMR006C] or PLB1 [YMR008C]
   Evidence: PMID 22345606

316. LPE phospholipase B (18:0), cell envelope (r_3056), EC 3.1.1.5
   H2O + 1-acylglycerophosphoethanolamine (18:0) → H+ + stearate + sn-glycero-3-phosphoethanolamine  (cell envelope)
   Genes: PLB2 [YMR006C] or PLB1 [YMR008C]
   Evidence: PMID 22345606

317. PE phospholipase B (1-18:1, 2-16:1), cell envelope (r_3049), EC 3.1.1.5
   H2O + phosphatidylethanolamine (1-18:1, 2-16:1) → H+ + palmitoleate + 1-acylglycerophosphoethanolamine (18:1)  (cell envelope)
   Genes: PLB2 [YMR006C] or PLB1 [YMR008C]
   Evidence: PMID 22345606

318. LPE phospholipase B (18:1), cell envelope (r_3057), EC 3.1.1.5
   H2O + 1-acylglycerophosphoethanolamine (18:1) → H+ + oleate + sn-glycero-3-phosphoethanolamine  (cell envelope)
   Genes: PLB2 [YMR006C] or PLB1 [YMR008C]
   Evidence: PMID 22345606

319. PE phospholipase B (1-16:0, 2-18:1), cell envelope (r_3050), EC 3.1.1.5
   H2O + phosphatidylethanolamine (1-16:0, 2-18:1) → H+ + oleate + 1-acylglycerophosphoethanolamine (16:0)  (cell envelope)
   Genes: PLB2 [YMR006C] or PLB1 [YMR008C]
   Evidence: PMID 22345606

320. PE phospholipase B (1-16:1, 2-18:1), cell envelope (r_3051), EC 3.1.1.5
   H2O + phosphatidylethanolamine (1-16:1, 2-18:1) → H+ + oleate + 1-acylglycerophosphoethanolamine (16:1)  (cell envelope)
   Genes: PLB2 [YMR006C] or PLB1 [YMR008C]
   Evidence: PMID 22345606

321. PE phospholipase B (1-18:0, 2-18:1), cell envelope (r_3052), EC 3.1.1.5
   H2O + phosphatidylethanolamine (1-18:0, 2-18:1) → H+ + oleate + 1-acylglycerophosphoethanolamine (18:0)  (cell envelope)
   Genes: PLB2 [YMR006C] or PLB1 [YMR008C]
   Evidence: PMID 22345606

322. PE phospholipase B (1-18:1, 2-18:1), cell envelope (r_3053), EC 3.1.1.5
   H2O + phosphatidylethanolamine (1-18:1, 2-18:1) → H+ + oleate + 1-acylglycerophosphoethanolamine (18:1)  (cell envelope)
   Genes: PLB2 [YMR006C] or PLB1 [YMR008C]
   Evidence: PMID 22345606

323. PG phospholipase C (1-16:0, 2-16:1), mitochondrial membrane (r_3098), EC 3.1.4.-
   H2O + phosphatidylglycerol (1-16:0, 2-16:1) → 2 H+ + glycerol 3-phosphate + diglyceride (1-16:0, 2-16:1)  (mitochondrial membrane)
   Genes: PGC1 [YPL206C]
   Evidence: PMID 22345606
   Note: model.S(1588,1772) curated (PR #222)

324. phosphatidylglycerolphosphate synthase (1-16:0, 2-16:1), mitochondrial membrane (r_2536), EC 2.7.8.5
   CDP-diacylglycerol (1-16:0, 2-16:1) + glycerol 3-phosphate → CMP + 3-(3-sn-phosphatidyl)-sn-glycerol 1-phosphate (1-16:0, 2-16:1)  (mitochondrial membrane)
   Genes: PGS1 [YCL004W]
   Evidence: PMID 22345606
   Note: model.S(1588,1228) curated (PR #222)

325. phosphatidylglycerolphosphate synthase (1-16:1, 2-16:1), mitochondrial membrane (r_2537), EC 2.7.8.5
   CDP-diacylglycerol (1-16:1, 2-16:1) + glycerol 3-phosphate → CMP + 3-(3-sn-phosphatidyl)-sn-glycerol 1-phosphate (1-16:1, 2-16:1)  (mitochondrial membrane)
   Genes: PGS1 [YCL004W]
   Evidence: PMID 22345606
   Note: model.S(1588,1229) curated (PR #222)

326. phosphatidylglycerolphosphate synthase (1-18:0, 2-16:1), mitochondrial membrane (r_2538), EC 2.7.8.5
   CDP-diacylglycerol (1-18:0, 2-16:1) + glycerol 3-phosphate → CMP + 3-(3-sn-phosphatidyl)-sn-glycerol 1-phosphate (1-18:0, 2-16:1)  (mitochondrial membrane)
   Genes: PGS1 [YCL004W]
   Evidence: PMID 22345606
   Note: model.S(1588,1230) curated (PR #222)

327. phosphatidylglycerolphosphate synthase (1-18:1, 2-16:1), mitochondrial membrane (r_2539), EC 2.7.8.5
   CDP-diacylglycerol (1-18:1, 2-16:1) + glycerol 3-phosphate → CMP + 3-(3-sn-phosphatidyl)-sn-glycerol 1-phosphate (1-18:1, 2-16:1)  (mitochondrial membrane)
   Genes: PGS1 [YCL004W]
   Evidence: PMID 22345606
   Note: model.S(1588,1231) curated (PR #222)

328. phosphatidylglycerolphosphate synthase (1-16:0, 2-18:1), mitochondrial membrane (r_2540), EC 2.7.8.5
   CDP-diacylglycerol (1-16:0, 2-18:1) + glycerol 3-phosphate → CMP + 3-(3-sn-phosphatidyl)-sn-glycerol 1-phosphate (1-16:0, 2-18:1)  (mitochondrial membrane)
   Genes: PGS1 [YCL004W]
   Evidence: PMID 22345606
   Note: model.S(1588,1232) curated (PR #222)

329. phosphatidylglycerolphosphate synthase (1-16:1, 2-18:1), mitochondrial membrane (r_2541), EC 2.7.8.5
   CDP-diacylglycerol (1-16:1, 2-18:1) + glycerol 3-phosphate → CMP + 3-(3-sn-phosphatidyl)-sn-glycerol 1-phosphate (1-16:1, 2-18:1)  (mitochondrial membrane)
   Genes: PGS1 [YCL004W]
   Evidence: PMID 22345606
   Note: model.S(1588,1233) curated (PR #222)

330. PG phospholipase C (1-16:1, 2-16:1), mitochondrial membrane (r_3099), EC 3.1.4.-
   H2O + phosphatidylglycerol (1-16:1, 2-16:1) → 2 H+ + glycerol 3-phosphate + diglyceride (1-16:1, 2-16:1)  (mitochondrial membrane)
   Genes: PGC1 [YPL206C]
   Evidence: PMID 22345606
   Note: model.S(1588,1773) curated (PR #222)

331. PG phospholipase C (1-18:0, 2-16:1), mitochondrial membrane (r_3100), EC 3.1.4.-
   H2O + phosphatidylglycerol (1-18:0, 2-16:1) → 2 H+ + glycerol 3-phosphate + diglyceride (1-18:0, 2-16:1)  (mitochondrial membrane)
   Genes: PGC1 [YPL206C]
   Evidence: PMID 22345606
   Note: model.S(1588,1774) curated (PR #222)

332. PG phospholipase C (1-18:1, 2-16:1), mitochondrial membrane (r_3101), EC 3.1.4.-
   H2O + phosphatidylglycerol (1-18:1, 2-16:1) → 2 H+ + glycerol 3-phosphate + diglyceride (1-18:1, 2-16:1)  (mitochondrial membrane)
   Genes: PGC1 [YPL206C]
   Evidence: PMID 22345606
   Note: model.S(1588,1775) curated (PR #222)

333. PG phospholipase C (1-16:0, 2-18:1), mitochondrial membrane (r_3102), EC 3.1.4.-
   H2O + phosphatidylglycerol (1-16:0, 2-18:1) → 2 H+ + glycerol 3-phosphate + diglyceride (1-16:0, 2-18:1)  (mitochondrial membrane)
   Genes: PGC1 [YPL206C]
   Evidence: PMID 22345606
   Note: model.S(1588,1776) curated (PR #222)

334. PG phospholipase C (1-16:1, 2-18:1), mitochondrial membrane (r_3103), EC 3.1.4.-
   H2O + phosphatidylglycerol (1-16:1, 2-18:1) → 2 H+ + glycerol 3-phosphate + diglyceride (1-16:1, 2-18:1)  (mitochondrial membrane)
   Genes: PGC1 [YPL206C]
   Evidence: PMID 22345606
   Note: model.S(1588,1777) curated (PR #222)

335. PC phospholipase D (1-16:0, 2-16:1), cell envelope (r_3104), EC 3.1.4.4
   H+ + phosphatidylcholine (1-16:0, 2-16:1) + H2O → choline + phosphatidate (1-16:0, 2-16:1)  (cell envelope)
   Genes: SPO14 [YKR031C]
   Evidence: PMID 22345606
   Note: model.S(600,1778) curated (PR #222)

336. PC phospholipase D (1-16:1, 2-16:1), cell envelope (r_3105), EC 3.1.4.4
   H+ + H2O + phosphatidylcholine (1-16:1, 2-16:1) → choline + phosphatidate (1-16:1, 2-16:1)  (cell envelope)
   Genes: SPO14 [YKR031C]
   Evidence: PMID 22345606
   Note: model.S(600,1779) curated (PR #222)

337. PC phospholipase D (1-18:0, 2-16:1), cell envelope (r_3106), EC 3.1.4.4
   H+ + H2O + phosphatidylcholine (1-18:0, 2-16:1) → choline + phosphatidate (1-18:0, 2-16:1)  (cell envelope)
   Genes: SPO14 [YKR031C]
   Evidence: PMID 22345606
   Note: model.S(600,1780) curated (PR #222)

338. PC phospholipase D (1-18:1, 2-16:1), cell envelope (r_3107), EC 3.1.4.4
   H+ + H2O + phosphatidylcholine (1-18:1, 2-16:1) → choline + phosphatidate (1-18:1, 2-16:1)  (cell envelope)
   Genes: SPO14 [YKR031C]
   Evidence: PMID 22345606
   Note: model.S(600,1781) curated (PR #222)

339. PC phospholipase D (1-16:0, 2-18:1), cell envelope (r_3108), EC 3.1.4.4
   H+ + H2O + phosphatidylcholine (1-16:0, 2-18:1) → choline + phosphatidate (1-16:0, 2-18:1)  (cell envelope)
   Genes: SPO14 [YKR031C]
   Evidence: PMID 22345606
   Note: model.S(600,1782) curated (PR #222)

340. PC phospholipase D (1-16:1, 2-18:1), cell envelope (r_3109), EC 3.1.4.4
   H+ + H2O + phosphatidylcholine (1-16:1, 2-18:1) → choline + phosphatidate (1-16:1, 2-18:1)  (cell envelope)
   Genes: SPO14 [YKR031C]
   Evidence: PMID 22345606
   Note: model.S(600,1783) curated (PR #222)

341. PC phospholipase D (1-18:0, 2-18:1), cell envelope (r_3110), EC 3.1.4.4
   H+ + H2O + phosphatidylcholine (1-18:0, 2-18:1) → choline + phosphatidate (1-18:0, 2-18:1)  (cell envelope)
   Genes: SPO14 [YKR031C]
   Evidence: PMID 22345606
   Note: model.S(600,1784) curated (PR #222)

342. PC phospholipase D (1-18:1, 2-18:1), cell envelope (r_3111), EC 3.1.4.4
   H+ + H2O + phosphatidylcholine (1-18:1, 2-18:1) → choline + phosphatidate (1-18:1, 2-18:1)  (cell envelope)
   Genes: SPO14 [YKR031C]
   Evidence: PMID 22345606
   Note: model.S(600,1785) curated (PR #222)